Alternate Carbon and Nitrogen source  Nucleotide Metabolism in Pseudomonas putida KT2440
Subsystem of iJN1411final (janisshin/fitPerturbData), a genome-scale metabolic model of Pseudomonas putida KT2440. It holds 15 reactions and 14 genes.

reaction | equation | compartment | EC | gene rule | PMID
dihydropyrimidinase 5 6 dihydrouracil | 5 6 dihydrouracil + H2O => N Carbamoyl beta alanine + H | cytosol | 3.5.2.2 | PP_4036 | -
b ureidopropionase | N Carbamoyl beta alanine + 2 H + H2O => beta Alanine + CO2 + Ammonium | cytosol | 3.5.1.6 | PP_0614 or PP_4034 | -
dihydropyrimidinase dihydrothymine | 5 6 Dihydrothymine + H2O => 3 Ureidoisobutyrate + H | cytosol | 3.5.2.2 | PP_4036 | -
beta ureidopropionase | 3 Ureidoisobutyrate + 2 H + H2O => L 3 Amino isobutanoate + CO2 + Ammonium | cytosol | 3.5.1.6 | PP_0614 or PP_4034 | -
dihydrouracil dehydrogenase NADP | 5 6 dihydrouracil + NADP+ <=> H + Nicotinamide adenine dinucleotide phosphate reduced + Uracil | cytosol | 1.3.1.2 | PP_4038 and PP_4037 | -
dihydrothymin dehydrogenase NADP | 5 6 Dihydrothymine + NADP+ <=> H + Nicotinamide adenine dinucleotide phosphate reduced + Thymine | cytosol | 1.3.1.2 | PP_4038 and PP_4037 | -
5 Methylcytosine aminohydrolase | 5 Methylcytosine + H + H2O => Ammonium + Thymine | cytosol | 3.5.2.3 | PP_3189 | -
uricase | H2O + O2 + Urate => H + Hydrogen peroxide + 5 Hydroxyisourate | cytosol | 1.7.3.3 | PP_3099 | -
hydroxyisourate hydrolase | H2O + 5 Hydroxyisourate <=> 5 Hydroxy 2 oxo 4 ureido 2 5 dihydro 1H imidazole 5 carboxylate | cytosol | - | PP_4285 | -
2 oxo 4 hydroxy 4 carboxy 5 ureidoimidazoline decarboxylase | H + 5 Hydroxy 2 oxo 4 ureido 2 5 dihydro 1H imidazole 5 carboxylate => Allantoin + CO2 | cytosol | - | PP_4287 | -
allantoinase | Allantoin + H2O => Allantoate + H | cytosol | 3.5.2.5 | PP_4286 | -
allantoate amidohydrolase | Allantoate + 2 H + 2 H2O => CO2 + 2 Ammonium + Ureidoglycolate | cytosol | 3.5.3.9 | PP_3530 or PP_0614 or PP_4034 | -
Ureidoglycolate hydrolase | 2 H + H2O + Ureidoglycolate => CO2 + Glyoxylate + 2 Ammonium | cytosol | 3.5.3.19 | PP_4288 | -
allantoin racemase | R Allantoin <=> Allantoin | cytosol | 5.1.99.3 | PP_4310 | -
2 oxo 4 hydroxy 4 carboxy 5 ureidoimidazoline decarboxylase alltn R producing | H + 5 Hydroxy 2 oxo 4 ureido 2 5 dihydro 1H imidazole 5 carboxylate => R Allantoin + CO2 | cytosol | - | PP_s0001 | -

Genes: PP_3530, PP_0614, PP_4034, PP_4286, PP_4310, PP_4036, PP_4038, PP_4037, PP_4285, PP_3189, PP_4287, PP_s0001, PP_4288, PP_3099